Pathway: Biosynthesis of nucleotide sugars - Bacillus megaterium NBRC 15308 = ATCC 14581
KEGG pathway bmeg01250
Organism: Bacillus megaterium NBRC 15308 = ATCC 14581 (Prokaryotes > Bacteria > Bacilli > Priestia)
Projected from a reference pathway through KEGG orthologs, so not all of it need apply to this organism.
Class: Pathway map

UDP-MurNAc biosynthesis, Fru-6P => UDP-MurNAc (module M00995, complete in this genome)
1) D-Fructose 6-phosphate => D-Glucosamine 6-phosphate. L-Glutamine + D-Fructose 6-phosphate <=> L-Glutamate + D-Glucosamine 6-phosphate (R00768, EC 2.6.1.16). Catalysed by glutamine---fructose-6-phosphate transaminase (isomerizing): glmS (BG04_2471).
2) D-Glucosamine 6-phosphate => alpha-D-Glucosamine 1-phosphate. alpha-D-Glucosamine 1-phosphate <=> D-Glucosamine 6-phosphate (R02060, EC 5.4.2.10). Catalysed by phosphoglucosamine mutase: glmM (BG04_2470).
3) alpha-D-Glucosamine 1-phosphate => N-Acetyl-alpha-D-glucosamine 1-phosphate. Acetyl-CoA + alpha-D-Glucosamine 1-phosphate <=> CoA + N-Acetyl-alpha-D-glucosamine 1-phosphate (R05332, EC 2.3.1.157). Catalysed by bifunctional UDP-N-acetylglucosamine pyrophosphorylase / glucosamine-1-phosphate N-acetyltransferase: glmU (BG04_2344).
4) N-Acetyl-alpha-D-glucosamine 1-phosphate => UDP-N-acetyl-alpha-D-glucosamine. UTP + N-Acetyl-alpha-D-glucosamine 1-phosphate <=> Diphosphate + UDP-N-acetyl-alpha-D-glucosamine (R00416, EC 2.7.7.23). Catalysed by bifunctional UDP-N-acetylglucosamine pyrophosphorylase / glucosamine-1-phosphate N-acetyltransferase: glmU.
5) UDP-N-acetyl-alpha-D-glucosamine => UDP-N-acetyl-3-(1-carboxyvinyl)-D-glucosamine. Phosphoenolpyruvate + UDP-N-acetyl-alpha-D-glucosamine <=> UDP-N-acetyl-3-(1-carboxyvinyl)-D-glucosamine + Orthophosphate (R00660, EC 2.5.1.7). Catalysed by UDP-N-acetylglucosamine 1-carboxyvinyltransferase: murA (BG04_2138), murA (BG04_2167).
6) UDP-N-acetyl-3-(1-carboxyvinyl)-D-glucosamine => UDP-N-acetylmuramate. UDP-N-acetylmuramate + NAD+ <=> UDP-N-acetyl-3-(1-carboxyvinyl)-D-glucosamine + NADH + H+ (R03191, EC 1.3.1.98). Catalysed by UDP-N-acetylmuramate dehydrogenase: murB (BG04_1194). Alternatively: UDP-N-acetylmuramate + NADP+ <=> UDP-N-acetyl-3-(1-carboxyvinyl)-D-glucosamine + NADPH + H+ (R03192, EC 1.3.1.98). Catalysed by UDP-N-acetylmuramate dehydrogenase: murB.

UDP-Glc biosynthesis, Glc => UDP-Glc (module M00549, complete in this genome)
1) alpha-D-Glucose => alpha-D-Glucose 6-phosphate. ATP + alpha-D-Glucose <=> ADP + alpha-D-Glucose 6-phosphate (R01786, EC 2.7.1.2). Catalysed by glucokinase: glcK (BG04_1493).
2) alpha-D-Glucose 6-phosphate => D-Glucose 1-phosphate. D-Glucose 1-phosphate <=> alpha-D-Glucose 6-phosphate (R00959, EC 5.4.2.2). Catalysed by phosphoglucomutase: pgcA (BG04_2826).
3) D-Glucose 1-phosphate => UDP-glucose. UTP + D-Glucose 1-phosphate <=> Diphosphate + UDP-glucose (R00289, EC 2.7.7.9). Catalysed by UTP--glucose-1-phosphate uridylyltransferase: galU (BG04_2123), galU (BG04_3416), galU (BG04_3439), galU (BG04_3792), galU (BG04_4421).

GDP-Man biosynthesis, Fru-6P => GDP-Man (module M01000, complete in this genome)
1) D-Fructose 6-phosphate <=> D-Mannose 6-phosphate. D-Mannose 6-phosphate <=> D-Fructose 6-phosphate (R00772, EC 5.3.1.8). Catalysed by mannose-6-phosphate isomerase: manA (BG04_3433).
2) D-Mannose 6-phosphate <=> D-Mannose 1-phosphate (R01818, EC 5.4.2.8). Catalysed by mannose-1-phosphate guanylyltransferase / phosphomannomutase: BG04_1500.
3) D-Mannose 1-phosphate => GDP-mannose. GTP + D-Mannose 1-phosphate <=> Diphosphate + GDP-mannose (R00885, EC 2.7.7.13). Catalysed by mannose-1-phosphate guanylyltransferase: BG04_3431; mannose-1-phosphate guanylyltransferase / phosphomannomutase: BG04_1500.

UDP-Gal biosynthesis, Gal => UDP-Gal (module M00554, complete in this genome)
1) alpha-D-Galactose => alpha-D-Galactose 1-phosphate. ATP + alpha-D-Galactose <=> ADP + alpha-D-Galactose 1-phosphate (R01092, EC 2.7.1.6). Catalysed by galactokinase: galK (BG04_2978).
2) alpha-D-Galactose 1-phosphate => UDP-alpha-D-galactose. UDP-glucose + alpha-D-Galactose 1-phosphate <=> D-Glucose 1-phosphate + UDP-alpha-D-galactose (R00955, EC 2.7.7.12). Catalysed by UDPglucose--hexose-1-phosphate uridylyltransferase: galT (BG04_2979).

GDP-L-Fuc biosynthesis, GDP-Man => GDP-L-Fuc (module M01016, complete in this genome)
1) GDP-mannose => GDP-4-dehydro-6-deoxy-D-mannose. GDP-mannose <=> GDP-4-dehydro-6-deoxy-D-mannose + H2O (R00888, EC 4.2.1.47). Catalysed by GDPmannose 4,6-dehydratase: gmd (BG04_3419).
2) GDP-4-dehydro-6-deoxy-D-mannose => GDP-L-fucose. GDP-L-fucose + NADP+ <=> GDP-4-dehydro-6-deoxy-D-mannose + NADPH + H+ (R05692, EC 1.1.1.271). Catalysed by GDP-L-fucose synthase: BG04_3418.

UDP-ManNAcA biosynthesis, UDP-GlcNAc => UDP-ManNAcA (module M01014, complete in this genome)
1) UDP-N-acetyl-alpha-D-glucosamine <=> UDP-N-acetyl-D-mannosamine (R00420, EC 5.1.3.14). Catalysed by UDP-N-acetylglucosamine 2-epimerase (non-hydrolysing): BG04_2152, BG04_3438.
2) UDP-N-acetyl-D-mannosamine => UDP-N-acetyl-D-mannosaminouronate. UDP-N-acetyl-D-mannosamine + 2 NAD+ + H2O <=> UDP-N-acetyl-D-mannosaminouronate + 2 NADH + 2 H+ (R03317, EC 1.1.1.336). Catalysed by UDP-N-acetyl-D-mannosaminuronic acid dehydrogenase: wecC (BG04_2122), BG04_3410.

Further reactions
D-glycero-beta-D-manno-Heptose 1,7-bisphosphate => D-glycero-beta-D-manno-Heptose 1-phosphate. D-glycero-beta-D-manno-Heptose 1,7-bisphosphate + H2O <=> D-glycero-beta-D-manno-Heptose 1-phosphate + Orthophosphate (R05647, EC 3.1.3.82). Catalysed by D-glycero-D-manno-heptose 1,7-bisphosphate phosphatase: BG04_5866.
UDP-N-acetyl-alpha-D-glucosamine => UDP-N-acetyl-2-amino-2-deoxy-D-glucuronate. UDP-N-acetyl-alpha-D-glucosamine + 2 NAD+ + H2O <=> UDP-N-acetyl-2-amino-2-deoxy-D-glucuronate + 2 NADH + 2 H+ (R00421, EC 1.1.1.136). Catalysed by UDP-N-acetyl-D-glucosamine dehydrogenase: BG04_801.
D-glycero-alpha-D-manno-Heptose 1,7-bisphosphate => D-glycero-alpha-D-manno-Heptose 1-phosphate. D-glycero-alpha-D-manno-Heptose 1,7-bisphosphate + H2O <=> D-glycero-alpha-D-manno-Heptose 1-phosphate + Orthophosphate (R09771, EC 3.1.3.83). Catalysed by D-glycero-D-manno-heptose 1,7-bisphosphate phosphatase: BG04_5866.
1,6-Anhydro-N-acetyl-beta-muramate => N-Acetylmuramic acid 6-phosphate. ATP + 1,6-Anhydro-N-acetyl-beta-muramate + H2O <=> ADP + N-Acetylmuramic acid 6-phosphate (R12755, EC 2.7.1.170). Catalysed by anhydro-N-acetylmuramic acid kinase: BG04_3306.
UDP-glucose => UDP-glucuronate. UDP-glucose + H2O + 2 NAD+ <=> UDP-glucuronate + 2 NADH + 2 H+ (R00286, EC 1.1.1.22). Catalysed by UDPglucose 6-dehydrogenase: BG04_3430.
UDP-glucose <=> UDP-alpha-D-galactose (R00291, EC 5.1.3.2). Catalysed by UDP-glucose 4-epimerase: galE (BG04_3328), BG04_3398.
D-Glucose 1-phosphate => ADP-glucose. ATP + D-Glucose 1-phosphate <=> Diphosphate + ADP-glucose (R00948, EC 2.7.7.27). Catalysed by glucose-1-phosphate adenylyltransferase: glgD (BG04_1886), glgC (BG04_1887).
alpha-D-Glucose 6-phosphate <=> D-Fructose 6-phosphate (R13199, EC 5.3.1.9). Catalysed by glucose-6-phosphate isomerase: pgi (BG04_1925).
D-Fructose => D-Fructose 6-phosphate. ATP + D-Fructose <=> ADP + D-Fructose 6-phosphate (R00760, EC 2.7.1.4). Catalysed by fructokinase: BG04_3460, BG04_4389, BG04_475.

Modules complete in this genome
UDP-Glc biosynthesis, Glc => UDP-Glc (M00549)
UDP-Gal biosynthesis, Gal => UDP-Gal (M00554)
UDP-GlcNAc biosynthesis, prokaryotes, Fru-6P => UDP-GlcNAc (M00909)
UDP-MurNAc biosynthesis, Fru-6P => UDP-MurNAc (M00995)
GDP-L-Fuc biosynthesis, GDP-Man => GDP-L-Fuc (M01016)
UDP-ManNAcA biosynthesis, UDP-GlcNAc => UDP-ManNAcA (M01014)
GDP-Man biosynthesis, Fru-6P => GDP-Man (M01000)
